Metabolic pathways - Rubrobacter marinus (part 3 of 7)
KEGG pathway rmar01100
Organism: Rubrobacter marinus (Prokaryotes > Bacteria > Actinomycetota > Rubrobacter)
The steps and any description are KEGG's general ones. This genome's genes are matched to them by orthology.

## De novo pyrimidine biosynthesis, glutamine (+ PRPP) => UMP (module M00051, partly present)
2. Carbamoyl phosphate <=> N-Carbamoyl-L-aspartate. Carbamoyl phosphate + L-Aspartate <=> Orthophosphate + N-Carbamoyl-L-aspartate (R01397, EC 2.1.3.2). Catalysed by aspartate carbamoyltransferase catalytic subunit: GBA65_10285.
3. N-Carbamoyl-L-aspartate <=> (S)-Dihydroorotate. (S)-Dihydroorotate + H2O <=> N-Carbamoyl-L-aspartate (R01993, EC 3.5.2.3). Catalysed by dihydroorotase: GBA65_08005, GBA65_10290.
4. (S)-Dihydroorotate <=> Orotate. (S)-Dihydroorotate + NAD+ <=> Orotate + H+ + NADH (R01869, EC 1.3.1.14). Catalysed by dihydroorotate dehydrogenase electron transfer subunit: GBA65_08145; dihydroorotate dehydrogenase (NAD+) catalytic subunit: GBA65_08140, GBA65_10310.
5. Orotate + 5-Phospho-alpha-D-ribose 1-diphosphate <=> Orotidine 5'-phosphate. Orotidine 5'-phosphate + Diphosphate <=> Orotate + 5-Phospho-alpha-D-ribose 1-diphosphate (R01870, EC 2.4.2.10). Catalysed by orotate phosphoribosyltransferase: GBA65_04905, GBA65_08170, GBA65_08180.
6. Orotidine 5'-phosphate <=> UMP. Orotidine 5'-phosphate <=> UMP + CO2 (R00965, EC 4.1.1.23). Catalysed by orotidine-5'-phosphate decarboxylase: pyrF (GBA65_04915).

## Methionine biosynthesis, aspartate => homoserine => methionine (module M00017, partly present)
1. L-Aspartate <=> 4-Phospho-L-aspartate. ATP + L-Aspartate <=> ADP + 4-Phospho-L-aspartate (R00480, EC 2.7.2.4). Catalysed by aspartate kinase: GBA65_20625; bifunctional aspartokinase / homoserine dehydrogenase 1: GBA65_12770.
2. 4-Phospho-L-aspartate <=> L-Aspartate 4-semialdehyde. Reaction R02291. No gene is listed for this step.
3. L-Aspartate 4-semialdehyde <=> L-Homoserine. L-Homoserine + NAD+ <=> L-Aspartate 4-semialdehyde + NADH + H+ (R01773, EC 1.1.1.3). Catalysed by bifunctional aspartokinase / homoserine dehydrogenase 1: GBA65_12770. Alternatively: L-Homoserine + NADP+ <=> L-Aspartate 4-semialdehyde + NADPH + H+ (R01775, EC 1.1.1.3). Catalysed by bifunctional aspartokinase / homoserine dehydrogenase 1: GBA65_12770.
4. L-Homoserine <=> O-Succinyl-L-homoserine. Succinyl-CoA + L-Homoserine <=> CoA + O-Succinyl-L-homoserine (R01777, EC 2.3.1.46). Catalysed by homoserine O-acetyltransferase/O-succinyltransferase: GBA65_03545, GBA65_12780, GBA65_19095.
5. O-Succinyl-L-homoserine <=> L-Cystathionine. Reaction R03260. No gene is listed for this step.
6. From the product of step 3: L-Homoserine <=> O-Phospho-L-homoserine. ATP + L-Homoserine <=> ADP + O-Phospho-L-homoserine (R01771, EC 2.7.1.39). Catalysed by homoserine kinase: GBA65_03160.
7. O-Phospho-L-homoserine <=> L-Cystathionine. Reaction R13363. No gene is listed for this step.
8. L-Cystathionine <=> L-Homocysteine. Reaction R01286. No gene is listed for this step.
9. L-Homocysteine <=> L-Methionine. 5-Methyltetrahydrofolate + L-Homocysteine <=> Tetrahydrofolate + L-Methionine (R00946, EC 2.1.1.13). Catalysed by 5-methyltetrahydrofolate--homocysteine methyltransferase: metH (GBA65_14040); methionine synthase / methylenetetrahydrofolate reductase (NADH): GBA65_14035.

## Pimeloyl-ACP biosynthesis, BioC-BioH pathway, malonyl-ACP => pimeloyl-ACP (module M00572, partly present)
1. Malonyl-[acyl-carrier protein] <=> Malonyl-[acp] methyl ester. Reaction R09543. No gene is listed for this step.
2. Malonyl-[acp] methyl ester <=> 3-Ketoglutaryl-[acp] methyl ester. Malonyl-[acp] methyl ester + Malonyl-[acyl-carrier protein] <=> 3-Ketoglutaryl-[acp] methyl ester + CO2 + Acyl-carrier protein (R10115, EC 2.3.1.179). Catalysed by 3-oxoacyl-[acyl-carrier-protein] synthase II: fabF, GBA65_12835.
3. 3-Ketoglutaryl-[acp] methyl ester <=> 3-Hydroxyglutaryl-[acp] methyl ester. 3-Ketoglutaryl-[acp] methyl ester + NADPH + H+ <=> 3-Hydroxyglutaryl-[acp] methyl ester + NADP+ (R10116, EC 1.1.1.100). Catalysed by 3-oxoacyl-[acyl-carrier protein] reductase: GBA65_08275, fabG (GBA65_10925), GBA65_16190, GBA65_16690, GBA65_17005, GBA65_17695, GBA65_18065.
4. 3-Hydroxyglutaryl-[acp] methyl ester <=> Enoylglutaryl-[acp] methyl ester. 3-Hydroxyglutaryl-[acp] methyl ester <=> Enoylglutaryl-[acp] methyl ester + H2O (R10117, EC 4.2.1.59). Catalysed by 3-hydroxyacyl-[acyl-carrier-protein] dehydratase: fabZ (GBA65_10930).
5. Enoylglutaryl-[acp] methyl ester <=> Glutaryl-[acp] methyl ester. Reaction R10118. No gene is listed for this step.
6. Glutaryl-[acp] methyl ester <=> 3-Ketopimeloyl-[acp] methyl ester. Glutaryl-[acp] methyl ester + Malonyl-[acyl-carrier protein] <=> 3-Ketopimeloyl-[acp] methyl ester + CO2 + Acyl-carrier protein (R10119, EC 2.3.1.179). Catalysed by 3-oxoacyl-[acyl-carrier-protein] synthase II: fabF, GBA65_12835.
7. 3-Ketopimeloyl-[acp] methyl ester <=> 3-Hydroxypimeloyl-[acp] methyl ester. 3-Ketopimeloyl-[acp] methyl ester + NADPH + H+ <=> 3-Hydroxypimeloyl-[acp] methyl ester + NADP+ (R10120, EC 1.1.1.100). Catalysed by 3-oxoacyl-[acyl-carrier protein] reductase: GBA65_08275, fabG, GBA65_16190, GBA65_16690, GBA65_17005, GBA65_17695, GBA65_18065.
8. 3-Hydroxypimeloyl-[acp] methyl ester <=> Enoylpimeloyl-[acp] methyl ester. 3-Hydroxypimeloyl-[acp] methyl ester <=> Enoylpimeloyl-[acp] methyl ester + H2O (R10121, EC 4.2.1.59). Catalysed by 3-hydroxyacyl-[acyl-carrier-protein] dehydratase: fabZ.
9. Enoylpimeloyl-[acp] methyl ester <=> Pimeloyl-[acyl-carrier protein] methyl ester. Reaction R10122. No gene is listed for this step.
10. Pimeloyl-[acyl-carrier protein] methyl ester <=> Pimeloyl-[acyl-carrier protein]. Reaction R09725. No gene is listed for this step.

## Ornithine biosynthesis, glutamate => ornithine (module M00028, partly present)
1. L-Glutamate <=> N-Acetyl-L-glutamate. Acetyl-CoA + L-Glutamate <=> CoA + N-Acetyl-L-glutamate (R00259, EC 2.3.1.1). Catalysed by glutamate N-acetyltransferase / amino-acid N-acetyltransferase: argJ (GBA65_04245).
2. N-Acetyl-L-glutamate <=> N-Acetyl-L-glutamate 5-phosphate. ATP + N-Acetyl-L-glutamate <=> ADP + N-Acetyl-L-glutamate 5-phosphate (R02649, EC 2.7.2.8). Catalysed by acetylglutamate kinase: argB (GBA65_04240).
3. N-Acetyl-L-glutamate 5-phosphate <=> N-Acetyl-L-glutamate 5-semialdehyde. N-Acetyl-L-glutamate 5-semialdehyde + Orthophosphate + NADP+ <=> N-Acetyl-L-glutamate 5-phosphate + NADPH + H+ (R03443, EC 1.2.1.38). Catalysed by N-acetyl-gamma-glutamyl-phosphate reductase: argC (GBA65_04250).
4. N-Acetyl-L-glutamate 5-semialdehyde <=> N-Acetylornithine. Reaction R02283. No gene is listed for this step.
5. N-Acetylornithine <=> L-Ornithine. N-Acetylornithine + H2O <=> Acetate + L-Ornithine (R00669, EC 3.5.1.16). Catalysed by acetylornithine deacetylase: GBA65_01235. Alternatively: N-Acetylornithine + L-Glutamate <=> L-Ornithine + N-Acetyl-L-glutamate (R02282, EC 2.3.1.35). Catalysed by glutamate N-acetyltransferase / amino-acid N-acetyltransferase: argJ.

## Formaldehyde assimilation, serine pathway (module M00346, partly present)
1. Glycine <=> L-Serine. 5,10-Methylenetetrahydrofolate + Glycine + H2O <=> Tetrahydrofolate + L-Serine (R00945, EC 2.1.2.1). Catalysed by glycine hydroxymethyltransferase: GBA65_09445.
2. L-Serine <=> Hydroxypyruvate. Reaction R00588. No gene is listed for this step.
3. Hydroxypyruvate <=> D-Glycerate. Reaction R01388. No gene is listed for this step.
4. D-Glycerate <=> 2-Phospho-D-glycerate. D-Glycerate + ATP <=> 2-Phospho-D-glycerate + ADP (R08572, EC 2.7.1.165). Catalysed by glycerate 2-kinase: GBA65_20235; glycerate 2-kinase: GBA65_04640.
5. 2-Phospho-D-glycerate <=> Phosphoenolpyruvate. Reaction R00658 (GBA65_13705), as in step 9 of module M00001.
6. Phosphoenolpyruvate <=> Oxaloacetate. Reaction R00345 (GBA65_10130), as in step 3 of module M00173.
7. Oxaloacetate <=> (S)-Malate. Reaction R00342 (GBA65_11580), as in step 6 of module M00012.
8. (S)-Malate <=> L-Malyl-CoA. Reaction R01256. No gene is listed for this step.
9. L-Malyl-CoA <=> Glyoxylate. Reaction R00473. No gene is listed for this step.
10. Glyoxylate <=> Glycine. Reaction R00588. No gene is listed for this step.

## Methylcitrate cycle (module M00982, partly present)
1. Oxaloacetate + Propanoyl-CoA <=> 2-Methylcitrate. Reaction R00931. No gene is listed for this step.
2. 2-Methylcitrate <=> 2-Methyl-trans-aconitate. Reaction R11263. No gene is listed for this step.
3. 2-Methyl-trans-aconitate <=> (Z)-But-2-ene-1,2,3-tricarboxylate. Reaction R11264. No gene is listed for this step.
4. (Z)-But-2-ene-1,2,3-tricarboxylate <=> (2S,3R)-3-Hydroxybutane-1,2,3-tricarboxylate. (2S,3R)-3-Hydroxybutane-1,2,3-tricarboxylate <=> (Z)-But-2-ene-1,2,3-tricarboxylate + H2O (R04425, EC 4.2.1.99). Catalysed by aconitate hydratase A / 2-methylisocitrate dehydratase: GBA65_06200.
5. (2S,3R)-3-Hydroxybutane-1,2,3-tricarboxylate <=> Succinate. (2S,3R)-3-Hydroxybutane-1,2,3-tricarboxylate <=> Pyruvate + Succinate (R00409, EC 4.1.3.30). Catalysed by isocitrate/methylisocitrate lyase: aceA.
6. Succinate <=> Fumarate. Reaction R02164 (GBA65_00060, GBA65_00065), as in step 8 of module M00009.
7. Fumarate <=> (S)-Malate. Reaction R01082 (GBA65_08285, GBA65_04375), as in step 9 of module M00009.
8. (S)-Malate <=> Oxaloacetate. Reaction R00342 (GBA65_11580), as in step 6 of module M00012.

## Pyrimidine degradation, uracil => beta-alanine, thymine => 3-aminoisobutanoate (module M00046, partly present)
1. Uracil <=> 5,6-Dihydrouracil. Reaction R00978 or R00977. No gene is listed for this step.
2. 5,6-Dihydrouracil <=> 3-Ureidopropionate. 5,6-Dihydrouracil + H2O <=> 3-Ureidopropionate (R02269, EC 3.5.2.2). Catalysed by dihydropyrimidinase: GBA65_08230, hydA (GBA65_17675).
3. 3-Ureidopropionate <=> beta-Alanine. 3-Ureidopropionate + H2O <=> beta-Alanine + CO2 + Ammonia (R00905, EC 3.5.1.6). Catalysed by beta-ureidopropionase / N-carbamoyl-L-amino-acid hydrolase: GBA65_00675, GBA65_08175.
4. New starting compound: Thymine <=> (R)-5,6-Dihydrothymine. Reaction R01415 or R11026. No gene is listed for this step.
5. (R)-5,6-Dihydrothymine <=> (R)-3-Ureidoisobutyrate. (R)-5,6-Dihydrothymine + H2O <=> (R)-3-Ureidoisobutyrate (R03055, EC 3.5.2.2). Catalysed by dihydropyrimidinase: GBA65_08230, hydA.
6. (R)-3-Ureidoisobutyrate <=> (R)-3-Amino-2-methylpropanoate. (R)-3-Ureidoisobutyrate + H2O <=> (R)-3-Amino-2-methylpropanoate + CO2 + Ammonia (R04666, EC 3.5.1.6). Catalysed by beta-ureidopropionase / N-carbamoyl-L-amino-acid hydrolase: GBA65_00675, GBA65_08175.

## NAD biosynthesis, aspartate => quinolinate => NAD (module M00115, partly present)
1. L-Aspartate <=> Iminoaspartate. L-Aspartate + Oxygen <=> Iminoaspartate + Hydrogen peroxide (R00481, EC 1.4.3.16). Catalysed by L-aspartate oxidase: nadB (GBA65_20475).
2. Iminoaspartate <=> Quinolinate. Quinolinate + 2 H2O + Orthophosphate <=> Iminoaspartate + Glycerone phosphate (R04292, EC 2.5.1.72). Catalysed by quinolinate synthase: nadA (GBA65_20485).
3. Quinolinate <=> Nicotinate D-ribonucleotide. Nicotinate D-ribonucleotide + Diphosphate + CO2 <=> Quinolinate + 5-Phospho-alpha-D-ribose 1-diphosphate (R03348, EC 2.4.2.19). Catalysed by nicotinate-nucleotide pyrophosphorylase (carboxylating): nadC (GBA65_20480).
4. Nicotinate D-ribonucleotide <=> Deamino-NAD+. ATP + Nicotinate D-ribonucleotide <=> Diphosphate + Deamino-NAD+ (R03005, EC 2.7.7.18). Catalysed by nicotinate-nucleotide adenylyltransferase: GBA65_10000.
5. Deamino-NAD+ <=> NAD+. Reaction R00189 or R00257. No gene is listed for this step.

## Glycine cleavage system (module M00621, partly present)
1. Glycine + Lipoylprotein <=> [Protein]-S8-aminomethyldihydrolipoyllysine + CO2 (R03425, EC 1.4.4.2). Catalysed by glycine cleavage system P protein (glycine dehydrogenase) subunit 2: GBA65_20855.
2. [Protein]-S8-aminomethyldihydrolipoyllysine + Tetrahydrofolate <=> Dihydrolipoylprotein + 5,10-Methylenetetrahydrofolate + Ammonia (R04125, EC 2.1.2.10). Catalysed by glycine cleavage system T protein (aminomethyltransferase): GBA65_00455, GBA65_09860, gcvT (GBA65_20850).
3. Dihydrolipoylprotein <=> Lipoylprotein. Dihydrolipoylprotein + NAD+ <=> Lipoylprotein + NADH + H+ (R03815, EC 1.8.1.4). Catalysed by dihydrolipoyl dehydrogenase: GBA65_18640.
4. From the substrate of step 2: Glycine + Tetrahydrofolate <=> Ammonia + 5,10-Methylenetetrahydrofolate. Glycine + Tetrahydrofolate + NAD+ <=> 5,10-Methylenetetrahydrofolate + Ammonia + CO2 + NADH + H+ (R01221, EC 1.4.1.27). Catalysed by glycine cleavage system P protein (glycine dehydrogenase) subunit 2: GBA65_20855; dihydrolipoyl dehydrogenase: GBA65_18640; glycine cleavage system T protein (aminomethyltransferase): GBA65_00455, GBA65_09860, gcvT; glycine cleavage system H protein: gcvH (GBA65_20845).

## Semi-phosphorylative Entner-Doudoroff pathway, gluconate => glycerate-3P (module M00308, partly present)
1. D-Gluconic acid <=> 2-Dehydro-3-deoxy-D-gluconate. Reaction R01538. No gene is listed for this step.
2. 2-Dehydro-3-deoxy-D-gluconate <=> 2-Dehydro-3-deoxy-6-phospho-D-gluconate. ATP + 2-Dehydro-3-deoxy-D-gluconate <=> ADP + 2-Dehydro-3-deoxy-6-phospho-D-gluconate (R01541, EC 2.7.1.45). Catalysed by 2-dehydro-3-deoxygluconokinase: GBA65_01695.
3. 2-Dehydro-3-deoxy-6-phospho-D-gluconate <=> D-Glyceraldehyde 3-phosphate + Pyruvate (R05605, EC 4.1.2.14). Catalysed by 2-dehydro-3-deoxyphosphogluconate aldolase / (4S)-4-hydroxy-2-oxoglutarate aldolase: eda (GBA65_01700).
4. D-Glyceraldehyde 3-phosphate <=> 3-Phospho-D-glyceroyl phosphate. Reaction R01061 (gap), as in step 6 of module M00001.
5. 3-Phospho-D-glyceroyl phosphate <=> 3-Phospho-D-glycerate. Reaction R01512 (pgk), as in step 7 of module M00001.

## Adenine ribonucleotide degradation, AMP => Urate (module M00958, partly present)
1. AMP <=> IMP. Reaction R00181. No gene is listed for this step.
2. IMP <=> Inosine. IMP + H2O <=> Inosine + Orthophosphate (R01126, EC 3.1.3.5). Catalysed by 5'-nucleotidase: GBA65_03975; 5'-nucleotidase: GBA65_01575; 5'/3'-nucleotidase: surE (GBA65_04850).
3. From the substrate of step 1: AMP <=> Adenosine. AMP + H2O <=> Adenosine + Orthophosphate (R00183, EC 3.1.3.5). Catalysed by 5'-nucleotidase: GBA65_03975; 5'-nucleotidase: GBA65_01575; 5'/3'-nucleotidase: surE.
4. Adenosine <=> Inosine. Adenosine + H2O <=> Inosine + Ammonia (R01560, EC 3.5.4.4). Catalysed by purine-nucleoside/S-methyl-5'-thioadenosine phosphorylase / adenosine deaminase: GBA65_10240.
5. Inosine <=> Hypoxanthine. Inosine + Orthophosphate <=> Hypoxanthine + alpha-D-Ribose 1-phosphate (R01863, EC 2.4.2.1). Catalysed by purine-nucleoside/S-methyl-5'-thioadenosine phosphorylase / adenosine deaminase: GBA65_10240.
6. Hypoxanthine <=> Xanthine. Reaction R01768 or R01769. No gene is listed for this step.
7. Xanthine <=> Urate. Reaction R02103 or R02107. No gene is listed for this step.

## UDP-MurNAc biosynthesis, Fru-6P => UDP-MurNAc (module M00995, partly present)
1. D-Fructose 6-phosphate <=> D-Glucosamine 6-phosphate. L-Glutamine + D-Fructose 6-phosphate <=> L-Glutamate + D-Glucosamine 6-phosphate (R00768, EC 2.6.1.16). Catalysed by glutamine---fructose-6-phosphate transaminase (isomerizing): glmS (GBA65_14315).
2. D-Glucosamine 6-phosphate <=> alpha-D-Glucosamine 1-phosphate. Reaction R02060. No gene is listed for this step.
3. alpha-D-Glucosamine 1-phosphate <=> N-Acetyl-alpha-D-glucosamine 1-phosphate. Acetyl-CoA + alpha-D-Glucosamine 1-phosphate <=> CoA + N-Acetyl-alpha-D-glucosamine 1-phosphate (R05332, EC 2.3.1.157). Catalysed by bifunctional UDP-N-acetylglucosamine pyrophosphorylase / glucosamine-1-phosphate N-acetyltransferase: glmU (GBA65_13770).
4. N-Acetyl-alpha-D-glucosamine 1-phosphate <=> UDP-N-acetyl-alpha-D-glucosamine. UTP + N-Acetyl-alpha-D-glucosamine 1-phosphate <=> Diphosphate + UDP-N-acetyl-alpha-D-glucosamine (R00416, EC 2.7.7.23). Catalysed by bifunctional UDP-N-acetylglucosamine pyrophosphorylase / glucosamine-1-phosphate N-acetyltransferase: glmU.
5. UDP-N-acetyl-alpha-D-glucosamine <=> UDP-N-acetyl-3-(1-carboxyvinyl)-D-glucosamine. Phosphoenolpyruvate + UDP-N-acetyl-alpha-D-glucosamine <=> UDP-N-acetyl-3-(1-carboxyvinyl)-D-glucosamine + Orthophosphate (R00660, EC 2.5.1.7). Catalysed by UDP-N-acetylglucosamine 1-carboxyvinyltransferase: murA (GBA65_09505).
6. UDP-N-acetyl-3-(1-carboxyvinyl)-D-glucosamine <=> UDP-N-acetylmuramate. Reaction R03191 or R03192. No gene is listed for this step.

## Ornithine-ammonia cycle (module M00978, partly present)
1. Ammonia <=> L-Glutamine. ATP + L-Glutamate + Ammonia <=> ADP + Orthophosphate + L-Glutamine (R00253, EC 6.3.1.2). Catalysed by glutamine synthetase: GBA65_12470.
2. L-Glutamine <=> Carbamoyl phosphate. Reaction R00575 (carA), as in step 1 of module M00051.
3. Carbamoyl phosphate <=> L-Citrulline. Carbamoyl phosphate + L-Ornithine <=> Orthophosphate + L-Citrulline (R01398, EC 2.1.3.3). Catalysed by ornithine carbamoyltransferase: argF (GBA65_04230).
4. L-Citrulline <=> N-(L-Arginino)succinate. Reaction R01954. No gene is listed for this step.
5. N-(L-Arginino)succinate <=> L-Arginine. N-(L-Arginino)succinate <=> Fumarate + L-Arginine (R01086, EC 4.3.2.1). Catalysed by argininosuccinate lyase: argH (GBA65_08990).
6. L-Arginine <=> CO2 + Ammonia. Reaction R13308. No gene is listed for this step.

## Tyrosine biosynthesis, chorismate => HPP => tyrosine (module M00025, partly present)
1. Chorismate <=> Prephenate (R01715, EC 5.4.99.5). Catalysed by chorismate mutase / prephenate dehydratase: pheA (GBA65_11910).
2. Prephenate <=> 3-(4-Hydroxyphenyl)pyruvate. Prephenate + NAD+ <=> 3-(4-Hydroxyphenyl)pyruvate + CO2 + NADH + H+ (R01728, EC 1.3.1.12). Catalysed by prephenate dehydrogenase: GBA65_15830.
3. 3-(4-Hydroxyphenyl)pyruvate <=> L-Tyrosine. L-Tyrosine + 2-Oxoglutarate <=> 3-(4-Hydroxyphenyl)pyruvate + L-Glutamate (R00734, EC 2.6.1.9). Catalysed by histidinol-phosphate aminotransferase: GBA65_15825.

## GABA (gamma-Aminobutyrate) shunt (module M00027, partly present)
1. L-Glutamate <=> 4-Aminobutanoate. Reaction R00261. No gene is listed for this step.
2. 4-Aminobutanoate <=> Succinate semialdehyde. 4-Aminobutanoate + 2-Oxoglutarate <=> Succinate semialdehyde + L-Glutamate (R01648, EC 2.6.1.19). Catalysed by 4-aminobutyrate aminotransferase: GBA65_00670; 4-aminobutyrate aminotransferase / (S)-3-amino-2-methylpropionate transaminase / 5-aminovalerate transaminase: gabT (GBA65_04080).
3. Succinate semialdehyde <=> Succinate. Succinate semialdehyde + NAD+ + H2O <=> Succinate + NADH + H+ (R00713, EC 1.2.1.16). Catalysed by succinate-semialdehyde dehydrogenase / glutarate-semialdehyde dehydrogenase: GBA65_00375, GBA65_04075, GBA65_06305, GBA65_09750, GBA65_09805. Alternatively: Succinate semialdehyde + NADP+ + H2O <=> Succinate + NADPH + H+ (R00714, EC 1.2.1.16, 1.2.1.79). Catalysed by succinate-semialdehyde dehydrogenase / glutarate-semialdehyde dehydrogenase: GBA65_00375, GBA65_04075, GBA65_06305, GBA65_09750, GBA65_09805.

## C10-C20 isoprenoid biosynthesis, bacteria (module M00364, partly present)
1. Dimethylallyl diphosphate + Isopentenyl diphosphate <=> Geranyl diphosphate. Dimethylallyl diphosphate + Isopentenyl diphosphate <=> Diphosphate + Geranyl diphosphate (R01658, EC 2.5.1.1). Catalysed by geranylgeranyl diphosphate synthase, type II: GBA65_10435.
2. Geranyl diphosphate + Isopentenyl diphosphate <=> trans,trans-Farnesyl diphosphate. Geranyl diphosphate + Isopentenyl diphosphate <=> Diphosphate + trans,trans-Farnesyl diphosphate (R02003, EC 2.5.1.10). Catalysed by geranylgeranyl diphosphate synthase, type II: GBA65_10435.
3. trans,trans-Farnesyl diphosphate + Isopentenyl diphosphate <=> Geranylgeranyl diphosphate. trans,trans-Farnesyl diphosphate + Isopentenyl diphosphate <=> Diphosphate + Geranylgeranyl diphosphate (R02061, EC 2.5.1.29). Catalysed by geranylgeranyl diphosphate synthase, type II: GBA65_10435.

## Methionine degradation (module M00035, partly present)
1. L-Methionine <=> S-Adenosyl-L-methionine. Orthophosphate + Diphosphate + S-Adenosyl-L-methionine <=> ATP + L-Methionine + H2O (R00177, EC 2.5.1.6). Catalysed by S-adenosylmethionine synthetase: GBA65_10340.
2. S-Adenosyl-L-methionine <=> S-Adenosyl-L-homocysteine. S-Adenosyl-L-methionine + DNA cytosine <=> S-Adenosyl-L-homocysteine + 5-Methylcytosine in DNA (R04858, EC 2.1.1.37). Catalysed by DNA (cytosine-5)-methyltransferase 1: dcm (GBA65_15115), GBA65_22085.
3. S-Adenosyl-L-homocysteine <=> L-Homocysteine. S-Adenosyl-L-homocysteine + H2O <=> Adenosine + L-Homocysteine (R00192, EC 3.13.2.1). Catalysed by adenosylhomocysteinase: GBA65_06660.
4. L-Serine + L-Homocysteine <=> L-Cystathionine. Reaction R01290. No gene is listed for this step.

## C1-unit interconversion, prokaryotes (module M00140, partly present)
1. Tetrahydrofolate <=> 5,10-Methylenetetrahydrofolate. Reaction R00945 (GBA65_09445), as in step 1 of module M00346.
2. 5,10-Methylenetetrahydrofolate <=> 5,10-Methenyltetrahydrofolate. 5,10-Methylenetetrahydrofolate + NADP+ <=> 5,10-Methenyltetrahydrofolate + NADPH (R01220, EC 1.5.1.5). Catalysed by methylenetetrahydrofolate dehydrogenase (NADP+) / methenyltetrahydrofolate cyclohydrolase: folD (GBA65_14140).
3. 5,10-Methenyltetrahydrofolate <=> 10-Formyltetrahydrofolate. 5,10-Methenyltetrahydrofolate + H2O <=> 10-Formyltetrahydrofolate + H+ (R01655, EC 3.5.4.9). Catalysed by methylenetetrahydrofolate dehydrogenase (NADP+) / methenyltetrahydrofolate cyclohydrolase: folD; methenyltetrahydrofolate cyclohydrolase: GBA65_09865.
4. 10-Formyltetrahydrofolate <=> Tetrahydrofolate. Reaction R00943. No gene is listed for this step.

## Propanoyl-CoA metabolism, propanoyl-CoA => succinyl-CoA (module M00741, partly present)
1. Propanoyl-CoA <=> (S)-Methylmalonyl-CoA. ATP + Propanoyl-CoA + HCO3- <=> ADP + Orthophosphate + (S)-Methylmalonyl-CoA (R01859, EC 6.4.1.3). Catalysed by acetyl-CoA/propionyl-CoA/long-chain acyl-CoA carboxylase, biotin carboxylase, biotin carboxyl carrier protein: GBA65_18330.
2. (S)-Methylmalonyl-CoA <=> (R)-Methylmalonyl-CoA. (R)-Methylmalonyl-CoA <=> (S)-Methylmalonyl-CoA (R02765, EC 5.1.99.1). Catalysed by methylmalonyl-CoA/ethylmalonyl-CoA epimerase: mce (GBA65_11615).
3. (R)-Methylmalonyl-CoA <=> Succinyl-CoA (R00833, EC 5.4.99.2). Catalysed by methylmalonyl-CoA mutase, N-terminal domain: GBA65_11610, GBA65_16505; methylmalonyl-CoA mutase, C-terminal domain: GBA65_16500.

## Assimilatory sulfate reduction, sulfate => H2S (module M00176, partly present)
1. Sulfate <=> Adenylyl sulfate. ATP + Sulfate <=> Diphosphate + Adenylyl sulfate (R00529, EC 2.7.7.4). Catalysed by sulfate adenylyltransferase: sat (GBA65_08925), sat (GBA65_16325).
2. Adenylyl sulfate <=> 3'-Phosphoadenylyl sulfate. ATP + Adenylyl sulfate <=> ADP + 3'-Phosphoadenylyl sulfate (R00509, EC 2.7.1.25). Catalysed by adenylylsulfate kinase: cysC (GBA65_08930), cysC (GBA65_16335).
3. 3'-Phosphoadenylyl sulfate <=> Sulfite. Thioredoxin + 3'-Phosphoadenylyl sulfate <=> Thioredoxin disulfide + Sulfite + Adenosine 3',5'-bisphosphate (R02021, EC 1.8.4.8). Catalysed by phosphoadenosine phosphosulfate reductase: GBA65_08900.
4. Sulfite <=> Hydrogen sulfide. Reaction R00858 or R00859. No gene is listed for this step.

## Leucine biosynthesis, 2-oxoisovalerate => 2-oxoisocaproate (module M00432, partly present)
1. 3-Methyl-2-oxobutanoic acid + Acetyl-CoA <=> alpha-Isopropylmalate. alpha-Isopropylmalate + CoA <=> Acetyl-CoA + 3-Methyl-2-oxobutanoic acid + H2O (R01213, EC 2.3.3.13). Catalysed by 2-isopropylmalate synthase: GBA65_03115, GBA65_03130.
2. alpha-Isopropylmalate => (2R,3S)-3-Isopropylmalate. alpha-Isopropylmalate <=> 2-Isopropylmaleate + H2O (R03968, EC 4.2.1.33). Catalysed by 3-isopropylmalate/(R)-2-methylmalate dehydratase large subunit: leuC (GBA65_00855); 3-isopropylmalate/(R)-2-methylmalate dehydratase small subunit: leuD (GBA65_00860). Then: (2R,3S)-3-Isopropylmalate <=> 2-Isopropylmaleate + H2O (R04001, EC 4.2.1.33). Catalysed by 3-isopropylmalate/(R)-2-methylmalate dehydratase large subunit: leuC; 3-isopropylmalate/(R)-2-methylmalate dehydratase small subunit: leuD.
3. (2R,3S)-3-Isopropylmalate <=> 4-Methyl-2-oxopentanoate. Reaction R04426 then R01652. No gene is listed for this step.

## Phthalate degradation, phthalate => protocatechuate (module M00623, partly present)
1. Phthalate <=> cis-4,5-Dihydroxycyclohexa-1(6),2-diene-1,2-dicarboxylate. Phthalate + Oxygen + NADH + H+ <=> cis-4,5-Dihydroxycyclohexa-1(6),2-diene-1,2-dicarboxylate + NAD+ (R03630, EC 1.14.12.7). Catalysed by phthalate 4,5-dioxygenase: GBA65_17255.
2. cis-4,5-Dihydroxycyclohexa-1(6),2-diene-1,2-dicarboxylate <=> 4,5-Dihydroxyphthalate. cis-4,5-Dihydroxycyclohexa-1(6),2-diene-1,2-dicarboxylate + NAD+ <=> 4,5-Dihydroxyphthalate + NADH + H+ (R05275, EC 1.3.1.64). Catalysed by phthalate 4,5-cis-dihydrodiol dehydrogenase: GBA65_17505.
3. 4,5-Dihydroxyphthalate <=> 3,4-Dihydroxybenzoate. 4,5-Dihydroxyphthalate <=> 3,4-Dihydroxybenzoate + CO2 (R01635, EC 4.1.1.55). Catalysed by 4,5-dihydroxyphthalate decarboxylase: GBA65_17485.

## Betaine degradation, bacteria, betaine => pyruvate (module M00975, partly present)
1. Betaine <=> N,N-Dimethylglycine. Reaction R13016. No gene is listed for this step.
2. N,N-Dimethylglycine <=> Sarcosine. N,N-Dimethylglycine + Tetrahydrofolate + Oxygen <=> Sarcosine + 5,10-Methylenetetrahydrofolate + Hydrogen peroxide (R01564, EC 1.5.3.10). Catalysed by dimethylglycine oxidase: GBA65_09885.
3. Sarcosine <=> Glycine. Sarcosine + H2O + Oxygen <=> Glycine + Formaldehyde + Hydrogen peroxide (R00610, EC 1.5.3.1). Catalysed by sarcosine oxidase: solA (GBA65_08950), solA (GBA65_09855).
4. Glycine <=> L-Serine. Reaction R00945 (GBA65_09445), as in step 1 of module M00346.
5. L-Serine <=> Pyruvate. Reaction R00220. No gene is listed for this step.

## Proline metabolism (module M00972, partly present)
1. L-Ornithine <=> L-Glutamate 5-semialdehyde. Reaction R00667. No gene is listed for this step.
2. L-Glutamate 5-semialdehyde <=> (S)-1-Pyrroline-5-carboxylate. L-Glutamate 5-semialdehyde <=> (S)-1-Pyrroline-5-carboxylate + H2O (R03314). Non-enzymatic.
3. (S)-1-Pyrroline-5-carboxylate <=> L-Proline. L-Proline + NAD+ <=> (S)-1-Pyrroline-5-carboxylate + NADH + H+ (R01248, EC 1.5.1.2). Catalysed by pyrroline-5-carboxylate reductase: proC (GBA65_10255). Alternatively: L-Proline + NADP+ <=> (S)-1-Pyrroline-5-carboxylate + NADPH + H+ (R01251, EC 1.5.1.2). Catalysed by pyrroline-5-carboxylate reductase: proC.
4. L-Proline <=> (S)-1-Pyrroline-5-carboxylate. Reaction R01253 (GBA65_03910), as in step 1 of module M00970.

## Thiamine biosynthesis, archaea, AIR (+ NAD+) => TMP/TPP (module M00896, partly present)
1. Glycine + NAD+ <=> ADP-5-ethyl-4-methylthiazole-2-carboxylate. Reaction R12026. No gene is listed for this step.
2. ADP-5-ethyl-4-methylthiazole-2-carboxylate <=> 2-(2-Carboxy-4-methylthiazol-5-yl)ethyl phosphate. Reaction R10711. No gene is listed for this step.
3. New starting compound: Aminoimidazole ribotide <=> 4-Amino-2-methyl-5-(phosphooxymethyl)pyrimidine. Reaction R03472. No gene is listed for this step.
4. 4-Amino-2-methyl-5-(phosphooxymethyl)pyrimidine <=> 4-Amino-5-hydroxymethyl-2-methylpyrimidine diphosphate. Reaction R04509 (thiD), as in step 3 of module M00899.
5. 4-Amino-5-hydroxymethyl-2-methylpyrimidine diphosphate + 2-(2-Carboxy-4-methylthiazol-5-yl)ethyl phosphate <=> Thiamin monophosphate. 4-Amino-5-hydroxymethyl-2-methylpyrimidine diphosphate + 2-(2-Carboxy-4-methylthiazol-5-yl)ethyl phosphate <=> Thiamin monophosphate + Diphosphate + CO2 (R10712, EC 2.5.1.3). Catalysed by thiamine-phosphate pyrophosphorylase: thiE.
6. Thiamin monophosphate <=> Thiamin diphosphate. ATP + Thiamin monophosphate <=> ADP + Thiamin diphosphate (R00617, EC 2.7.4.16). Catalysed by thiamine-monophosphate kinase: thiL (GBA65_02495).

## Guanine ribonucleotide degradation, GMP => Urate (module M00959, partly present)
1. GMP <=> Guanosine. GMP + H2O <=> Guanosine + Orthophosphate (R01227, EC 3.1.3.5). Catalysed by 5'-nucleotidase: GBA65_03975; 5'-nucleotidase: GBA65_01575; 5'/3'-nucleotidase: surE.
2. Guanosine <=> Guanine. Guanosine + Orthophosphate <=> Guanine + alpha-D-Ribose 1-phosphate (R02147, EC 2.4.2.1). Catalysed by purine-nucleoside/S-methyl-5'-thioadenosine phosphorylase / adenosine deaminase: GBA65_10240.
3. Guanine <=> Xanthine. Reaction R01676. No gene is listed for this step.
4. Xanthine <=> Urate. Reaction R02103 or R02107. No gene is listed for this step.

## GDP-Man biosynthesis, Man => GDP-Man (module M01015, partly present)
1. D-Mannose <=> D-Mannose 6-phosphate. Reaction R01326. No gene is listed for this step.
2. D-Mannose 6-phosphate <=> D-Mannose 1-phosphate (R01818, EC 5.4.2.8). Catalysed by phosphomannomutase: manB (GBA65_12390); mannose-1-phosphate guanylyltransferase / phosphomannomutase: GBA65_10650.
3. D-Mannose 1-phosphate <=> GDP-mannose. GTP + D-Mannose 1-phosphate <=> Diphosphate + GDP-mannose (R00885, EC 2.7.7.13). Catalysed by mannose-1-phosphate guanylyltransferase: GBA65_09575; mannose-1-phosphate guanylyltransferase / phosphomannomutase: GBA65_10650.

## Zeaxanthin biosynthesis, lycopene => beta-carotene => zeaxanthin (module M01045, partly present)
1. Lycopene <=> gamma-Carotene (R05341, EC 5.5.1.19). Catalysed by lycopene beta-cyclase: GBA65_04420, GBA65_07865.
2. gamma-Carotene <=> beta-Carotene (R03824, EC 5.5.1.19). Catalysed by lycopene beta-cyclase: GBA65_04420, GBA65_07865.
3. beta-Carotene => beta-Cryptoxanthin. Reaction R07558. No gene is listed for this step.
4. beta-Cryptoxanthin => Zeaxanthin. Reaction R07559. No gene is listed for this step.

## Further reactions
- Acetoacetyl-[acp] <=> (3R)-3-Hydroxybutanoyl-[acyl-carrier protein]. (3R)-3-Hydroxybutanoyl-[acyl-carrier protein] + NADP+ <=> Acetoacetyl-[acp] + NADPH + H+ (R04533, EC 1.1.1.100). Catalysed by 3-oxoacyl-[acyl-carrier protein] reductase: GBA65_08275, fabG, GBA65_16190, GBA65_16690, GBA65_17005, GBA65_17695, GBA65_18065.
- (3R)-3-Hydroxybutanoyl-[acyl-carrier protein] <=> But-2-enoyl-[acyl-carrier protein]. (3R)-3-Hydroxybutanoyl-[acyl-carrier protein] <=> But-2-enoyl-[acyl-carrier protein] + H2O (R04428, EC 4.2.1.59). Catalysed by 3-hydroxyacyl-[acyl-carrier-protein] dehydratase: fabZ.
- Butyryl-[acp] + Malonyl-[acyl-carrier protein] <=> 3-Oxohexanoyl-[acp]. Butyryl-[acp] + Malonyl-[acyl-carrier protein] <=> 3-Oxohexanoyl-[acp] + CO2 + Acyl-carrier protein (R04952, EC 2.3.1.179). Catalysed by 3-oxoacyl-[acyl-carrier-protein] synthase II: fabF, GBA65_12835.
- 3-Oxohexanoyl-[acp] <=> (3R)-3-Hydroxyhexanoyl-[acyl-carrier protein]. (3R)-3-Hydroxyhexanoyl-[acyl-carrier protein] + NADP+ <=> 3-Oxohexanoyl-[acp] + NADPH + H+ (R04953, EC 1.1.1.100). Catalysed by 3-oxoacyl-[acyl-carrier protein] reductase: GBA65_08275, fabG, GBA65_16190, GBA65_16690, GBA65_17005, GBA65_17695, GBA65_18065.
- (3R)-3-Hydroxyhexanoyl-[acyl-carrier protein] <=> trans-Hex-2-enoyl-[acp]. (3R)-3-Hydroxyhexanoyl-[acyl-carrier protein] <=> trans-Hex-2-enoyl-[acp] + H2O (R04954, EC 4.2.1.59). Catalysed by 3-hydroxyacyl-[acyl-carrier-protein] dehydratase: fabZ.
- Hexanoyl-[acp] + Malonyl-[acyl-carrier protein] <=> 3-Oxooctanoyl-[acp]. Hexanoyl-[acp] + Malonyl-[acyl-carrier protein] <=> 3-Oxooctanoyl-[acp] + CO2 + Acyl-carrier protein (R04957, EC 2.3.1.179). Catalysed by 3-oxoacyl-[acyl-carrier-protein] synthase II: fabF, GBA65_12835.
- 3-Oxooctanoyl-[acp] <=> (3R)-3-Hydroxyoctanoyl-[acyl-carrier protein]. (3R)-3-Hydroxyoctanoyl-[acyl-carrier protein] + NADP+ <=> 3-Oxooctanoyl-[acp] + NADPH + H+ (R04536, EC 1.1.1.100). Catalysed by 3-oxoacyl-[acyl-carrier protein] reductase: GBA65_08275, fabG, GBA65_16190, GBA65_16690, GBA65_17005, GBA65_17695, GBA65_18065.
- (3R)-3-Hydroxyoctanoyl-[acyl-carrier protein] <=> trans-Oct-2-enoyl-[acp]. (3R)-3-Hydroxyoctanoyl-[acyl-carrier protein] <=> trans-Oct-2-enoyl-[acp] + H2O (R04537, EC 4.2.1.59). Catalysed by 3-hydroxyacyl-[acyl-carrier-protein] dehydratase: fabZ.
- Octanoyl-[acp] + Malonyl-[acyl-carrier protein] <=> 3-Oxodecanoyl-[acp]. Octanoyl-[acp] + Malonyl-[acyl-carrier protein] <=> 3-Oxodecanoyl-[acp] + CO2 + Acyl-carrier protein (R04960, EC 2.3.1.179). Catalysed by 3-oxoacyl-[acyl-carrier-protein] synthase II: fabF, GBA65_12835.
- 3-Oxodecanoyl-[acp] <=> (3R)-3-Hydroxydecanoyl-[acyl-carrier protein]. (3R)-3-Hydroxydecanoyl-[acyl-carrier protein] + NADP+ <=> 3-Oxodecanoyl-[acp] + NADPH (R04534, EC 1.1.1.100). Catalysed by 3-oxoacyl-[acyl-carrier protein] reductase: GBA65_08275, fabG, GBA65_16190, GBA65_16690, GBA65_17005, GBA65_17695, GBA65_18065.
- (3R)-3-Hydroxydecanoyl-[acyl-carrier protein] <=> trans-Dec-2-enoyl-[acp]. (3R)-3-Hydroxydecanoyl-[acyl-carrier protein] <=> trans-Dec-2-enoyl-[acp] + H2O (R04535, EC 4.2.1.59). Catalysed by 3-hydroxyacyl-[acyl-carrier-protein] dehydratase: fabZ.
- Decanoyl-[acp] + Malonyl-[acyl-carrier protein] <=> 3-Oxododecanoyl-[acp]. Decanoyl-[acp] + Malonyl-[acyl-carrier protein] <=> 3-Oxododecanoyl-[acp] + CO2 + Acyl-carrier protein (R04963, EC 2.3.1.179). Catalysed by 3-oxoacyl-[acyl-carrier-protein] synthase II: fabF, GBA65_12835.
- 3-Oxododecanoyl-[acp] <=> (3R)-3-Hydroxydodecanoyl-[acyl-carrier protein]. (3R)-3-Hydroxydodecanoyl-[acyl-carrier protein] + NADP+ <=> 3-Oxododecanoyl-[acp] + NADPH + H+ (R04964, EC 1.1.1.100). Catalysed by 3-oxoacyl-[acyl-carrier protein] reductase: GBA65_08275, fabG, GBA65_16190, GBA65_16690, GBA65_17005, GBA65_17695, GBA65_18065.
- (3R)-3-Hydroxydodecanoyl-[acyl-carrier protein] <=> trans-Dodec-2-enoyl-[acp]. (3R)-3-Hydroxydodecanoyl-[acyl-carrier protein] <=> trans-Dodec-2-enoyl-[acp] + H2O (R04965, EC 4.2.1.59). Catalysed by 3-hydroxyacyl-[acyl-carrier-protein] dehydratase: fabZ.
- Dodecanoyl-[acyl-carrier protein] + Malonyl-[acyl-carrier protein] <=> 3-Oxotetradecanoyl-[acp]. Dodecanoyl-[acyl-carrier protein] + Malonyl-[acyl-carrier protein] <=> 3-Oxotetradecanoyl-[acp] + CO2 + Acyl-carrier protein (R04726, EC 2.3.1.179). Catalysed by 3-oxoacyl-[acyl-carrier-protein] synthase II: fabF, GBA65_12835.
- 3-Oxotetradecanoyl-[acp] <=> (3R)-3-Hydroxytetradecanoyl-[acyl-carrier protein]. (3R)-3-Hydroxytetradecanoyl-[acyl-carrier protein] + NADP+ <=> 3-Oxotetradecanoyl-[acp] + NADPH + H+ (R04566, EC 1.1.1.100). Catalysed by 3-oxoacyl-[acyl-carrier protein] reductase: GBA65_08275, fabG, GBA65_16190, GBA65_16690, GBA65_17005, GBA65_17695, GBA65_18065.
